# Phosphatidylcholine Biosynthesis PC(22:5(7Z,10Z,13Z,16Z,19Z)/22:1(13Z)) (SMP0014961, PW015832)

Organism: Homo sapiens
Category: Metabolite Pathway / Metabolic

## Description
Phosphatidylcholines (PC) are a class of phospholipids that incorporate a phosphocholine headgroup into a diacylglycerol backbone. They are the most abundant phospholipid in eukaryotic cell membranes and has both structural and signalling roles. In eukaryotes, there exist two phosphatidylcholine biosynthesis pathways: the Kennedy pathway and the methylation pathway. The Kennedy pathway begins with the direct phosphorylation of free choline into phosphocholine followed by conversion into CDP-choline and subsequently phosphatidylcholine. It is the major synthesis route in animals. The methylation pathway involves the 3 successive methylations of phosphatidylethanolamine to form phosphatidylcholine. The first reaction of the Kennedy pathway involves the cytosol-localized enzyme choline/ethanolamine kinase catalyzing the conversion of choline into phosphocholine. Second, choline-phosphate cytidylyltransferase, localized to the endoplasmic reticulum membrane, catalyzes the conversion of phosphocholine to CDP-choline. Last, choline/ethanolaminephosphotransferase catalyzes phosphatidylcholine biosynthesis from CDP-choline. It requires either magnesium or manganese ions as cofactors. A parallel Kennedy pathway forms phosphatidylethanolamine from ethanolamine - the only difference being a different enzyme, ethanolamine-phosphate cytidylyltransferase, catalyzing the second step. Phosphatidylethanolamine is also synthesized from phosphatidylserine in the mitochondrial membrane by phosphatidylserine decarboxylase. Phosphatidylethanolamine funnels into the methylation pathway in which phosphatidylethanolamine N-methyltransferase (PEMT) then catalyzes three sequential N-methylation steps to convert phosphatidylethanolamine to phosphatidylcholine. PEMT uses S-adenosyl-L-methionine as a methyl donor.

## Proteins
Phosphatidylethanolamine N-methyltransferase (PEMT, Q9UBM1); Phosphatidylserine decarboxylase proenzyme (PISD, Q9UG56); Ethanolamine-phosphate cytidylyltransferase (PCYT2, Q99447); Choline/ethanolaminephosphotransferase 1 (CEPT1, Q9Y6K0); Choline kinase alpha (CHKA, P35790); Choline-phosphate cytidylyltransferase A (PCYT1A, P49585)

## Metabolites
Adenosine diphosphate; Adenosine triphosphate; CDP-Choline; CDP-Ethanolamine; Carbon dioxide; Choline; Cytidine monophosphate; Cytidine triphosphate; DG(22:5(7Z,10Z,13Z,16Z,19Z)/22:1(13Z)/0:0); Ethanolamine; Hydrogen Ion; O-Phosphoethanolamine; PC(22:5(7Z,10Z,13Z,16Z,19Z)/22:1(13Z)); PE(22:5(7Z,10Z,13Z,16Z,19Z)/22:1(13Z)); PE-NMe(22:5(7Z,10Z,13Z,16Z,19Z)/22:1(13Z)); PE-NMe2(22:5(7Z,10Z,13Z,16Z,19Z)/22:1(13Z)); PS(22:5(7Z,10Z,13Z,16Z,19Z)/22:1(13Z)); Phosphorylcholine; Pyrophosphate; S-Adenosylhomocysteine; S-Adenosylmethionine

## Steps
1. PS(22:5(7Z,10Z,13Z,16Z,19Z)/22:1(13Z)) => Carbon dioxide + PE(22:5(7Z,10Z,13Z,16Z,19Z)/22:1(13Z)); catalyst: Phosphatidylserine decarboxylase proenzyme (PISD)
2. PE(22:5(7Z,10Z,13Z,16Z,19Z)/22:1(13Z)) + S-Adenosylmethionine => S-Adenosylhomocysteine + PE-NMe(22:5(7Z,10Z,13Z,16Z,19Z)/22:1(13Z)); catalyst: Phosphatidylethanolamine N-methyltransferase (PEMT)
3. PE-NMe(22:5(7Z,10Z,13Z,16Z,19Z)/22:1(13Z)) + S-Adenosylmethionine => S-Adenosylhomocysteine + PE-NMe2(22:5(7Z,10Z,13Z,16Z,19Z)/22:1(13Z)); catalyst: Phosphatidylethanolamine N-methyltransferase (PEMT); EC 2.1.1.71
4. PE-NMe2(22:5(7Z,10Z,13Z,16Z,19Z)/22:1(13Z)) + S-Adenosylmethionine => S-Adenosylhomocysteine + PC(22:5(7Z,10Z,13Z,16Z,19Z)/22:1(13Z)); catalyst: Phosphatidylethanolamine N-methyltransferase (PEMT); EC 2.1.1.71
5. Ethanolamine + Adenosine triphosphate => Adenosine diphosphate + Hydrogen Ion + O-Phosphoethanolamine; catalyst: Choline kinase alpha (CHKA); EC 2.7.1.82
6. Cytidine triphosphate + O-Phosphoethanolamine => CDP-Ethanolamine + Pyrophosphate; catalyst: Ethanolamine-phosphate cytidylyltransferase (PCYT2); EC 2.7.7.14
7. CDP-Ethanolamine + DG(22:5(7Z,10Z,13Z,16Z,19Z)/22:1(13Z)/0:0) => Cytidine monophosphate + PE(22:5(7Z,10Z,13Z,16Z,19Z)/22:1(13Z)); catalyst: Choline/ethanolaminephosphotransferase 1 (CEPT1)
8. Choline + Adenosine triphosphate => Adenosine diphosphate + Phosphorylcholine; catalyst: Choline kinase alpha (CHKA)
9. Cytidine triphosphate + Phosphorylcholine => CDP-Choline + Pyrophosphate; catalyst: Choline-phosphate cytidylyltransferase A (PCYT1A); EC 2.7.7.15
10. CDP-Choline + DG(22:5(7Z,10Z,13Z,16Z,19Z)/22:1(13Z)/0:0) => Cytidine monophosphate + Hydrogen Ion + PC(22:5(7Z,10Z,13Z,16Z,19Z)/22:1(13Z)); catalyst: Choline/ethanolaminephosphotransferase 1 (CEPT1)

## References
PMID 19915674, PMID 22791820, PMID 10893425, PMID 24387990, PMID 24387991, PMID 7918629, PMID 9083101, PMID 14702039